lane821s003036_shovill (franciscozorrilla/soil_auxo): Transport of unknown mechanism
Organism: an organism or community that the file does not name
3 reactions.
The model file names no subsystems; reactions are grouped by the subsystem or pathway that their identifiers have in BiGG, VMH, KEGG or MetaCyc, so a group may be only a fragment of its pathway.

1. 4 Aminobenzoate mitochondrial transport via diffusion
   4-Aminobenzoate [cytosol] <-> 4-Aminobenzoate [extracellular space]
   MetaNetX MNXR94995

2. Release of biotin across the basolatral membrane
   Biotin [cytosol] <-> Biotin [extracellular space]
   Rhea 28458, 28459; MetaNetX MNXR96333

3. Thiamine transprot (passive - red blood cell)
   Thiamin [extracellular space] <-> Thiamin [cytosol]
   MetaNetX MNXR131128